Pyrimidine metabolism in an organism or community that the file does not name
Subsystem of . (ModelSEED/MicrobiomeNotebooks), a genome-scale metabolic model of an organism or community that the file does not name. It holds 48 reactions and 32 genes.
The model file names no subsystems; reactions are grouped by the subsystem or pathway that their identifiers have in BiGG, VMH, KEGG or MetaCyc, so a group may be only a fragment of its pathway.

1. ATP:CMP phosphotransferase, EC 2.7.4.14, 2.7.4.25
   ATP + CMP + H+ <-> ADP + CDP  (cytosol)
   Genes: LGPOLK_00100

2. ATP:dCMP phosphotransferase, EC 2.7.4.14, 2.7.4.25
   ATP + H+ + dCMP <-> ADP + dCDP  (cytosol)
   Genes: LGPOLK_00100

3. dCTP:cytidine 5'-phosphotransferase, EC 2.7.1.48
   dCTP + Cytidine <-> CMP + H+ + dCDP  (cytosol)
   Genes: LGPOLK_06535

4. dCTP:uridine 5'-phosphotransferase, EC 2.7.1.48
   Uridine + dCTP <-> H+ + UMP + dCDP  (cytosol)
   Genes: LGPOLK_06535

5. dATP:uridine 5'-phosphotransferase, EC 2.7.1.48
   dATP + Uridine <-> H+ + UMP + dADP  (cytosol)
   Genes: LGPOLK_06535

6. Uridine 5'-monophosphate phosphohydrolase, EC 3.1.3.5
   H2O + UMP -> Phosphate + Uridine  (cytosol)
   Genes: LGPOLK_06155 or LGPOLK_10035 or LGPOLK_08195 or LGPOLK_00630 or LGPOLK_04265 or LGPOLK_04270

7. dTTP:uridine 5'-phosphotransferase, EC 2.7.1.48
   Uridine + TTP -> H+ + UMP + dTDP  (cytosol)
   Genes: LGPOLK_06535

8. dGTP:uridine 5'-phosphotransferase, EC 2.7.1.48
   dGTP + Uridine <-> H+ + UMP + dGDP  (cytosol)
   Genes: LGPOLK_06535

9. ATP:UMP phosphotransferase, EC 2.7.4.14, 2.7.4.22, 2.7.4.4
   ATP + H+ + UMP <-> ADP + UDP  (cytosol)
   Genes: LGPOLK_04240

10. dUTP:uridine 5'-phosphotransferase, EC 2.7.1.48
   Uridine + dUTP <-> H+ + UMP + dUDP  (cytosol)
   Genes: LGPOLK_06535

11. dUTP:cytidine 5'-phosphotransferase, EC 2.7.1.48
   dUTP + Cytidine <-> CMP + H+ + dUDP  (cytosol)
   Genes: LGPOLK_06535

12. ATP:dUMP phosphotransferase, EC 2.7.4.4, 2.7.4.9
   ATP + H+ + dUMP <-> ADP + dUDP  (cytosol)
   Genes: LGPOLK_10975

13. dGTP:cytidine 5'-phosphotransferase, EC 2.7.1.48
   dGTP + Cytidine <-> CMP + H+ + dGDP  (cytosol)
   Genes: LGPOLK_06535

14. ATP:dTMP phosphotransferase, EC 2.7.4.12, 2.7.4.13, 2.7.4.9
   ATP + H+ + dTMP <-> ADP + dTDP  (cytosol)
   Genes: LGPOLK_10975

15. ATP:dTDP phosphotransferase, EC 2.7.4.6
   ATP + dTDP -> ADP + TTP  (cytosol)

16. dTTP:cytidine 5'-phosphotransferase, EC 2.7.1.48
   TTP + Cytidine -> CMP + H+ + dTDP  (cytosol)
   Genes: LGPOLK_06535

17. UTP:uridine 5'-phosphotransferase, EC 2.7.1.48
   UTP + Uridine -> UDP + H+ + UMP  (cytosol)
   Genes: LGPOLK_06535

18. Uridine:phosphate alpha-D-ribosyltransferase, EC 2.4.2.2, 2.4.2.3
   Phosphate + Uridine <-> Uracil + Ribose 1-phosphate  (cytosol)
   Genes: LGPOLK_02820

19. UMP:diphosphate phospho-alpha-D-ribosyltransferase, EC 2.4.2.9
   Uracil + PRPP -> PPi + H+ + UMP  (cytosol)
   Genes: LGPOLK_06735 and LGPOLK_12210

20. deoxyuridine:orthophosphate 2-deoxy-D-ribosyltransferase, EC 2.4.2.1, 2.4.2.23, 2.4.2.3
   Phosphate + Deoxyuridine <-> Uracil + deoxyribose-1-phosphate  (cytosol)
   Genes: LGPOLK_01150 or LGPOLK_02820

21. thymidine:phosphate deoxy-alpha-D-ribosyltransferase, EC 2.4.2.2, 2.4.2.4
   Phosphate + Thymidine <-> Thymine + deoxyribose-1-phosphate  (cytosol)
   Genes: LGPOLK_02820 or LGPOLK_02820

22. Cytidine:orthophosphate alpha-D-ribosyltransferase, EC 2.4.2.2
   Phosphate + Cytidine <-> Cytosine + Ribose 1-phosphate  (cytosol)
   Genes: LGPOLK_02820

23. dATP:cytidine 5'-phosphotransferase, EC 2.7.1.48
   dATP + Cytidine <-> CMP + H+ + dADP  (cytosol)
   Genes: LGPOLK_06535

24. 2'-Deoxycytidine 5'-monophosphate phosphohydrolase, EC 3.1.3.-, 3.1.3.5
   H2O + dCMP -> Phosphate + Deoxycytidine  (cytosol)
   Genes: LGPOLK_06155 or LGPOLK_10035 or LGPOLK_08195 or LGPOLK_00630 or LGPOLK_04265 or LGPOLK_04270

25. Deoxycytidine aminohydrolase, EC 3.5.4.14, 3.5.4.5
   H2O + H+ + Deoxycytidine -> NH3 + Deoxyuridine  (cytosol)
   Genes: LGPOLK_02410 or LGPOLK_09610

26. (S)-Dihydroorotate amidohydrolase, EC 3.5.2.3
   H2O + S-Dihydroorotate <-> H+ + N-Carbamoyl-L-aspartate  (cytosol)
   Genes: LGPOLK_09215

27. Cytidine-5'-monophosphate phosphohydrolase, EC 3.1.3.5, 3.1.3.91
   H2O + CMP -> Phosphate + Cytidine  (cytosol)
   Genes: LGPOLK_06155 or LGPOLK_10035 or LGPOLK_08195 or LGPOLK_00630 or LGPOLK_04265 or LGPOLK_04270

28. Cytidine aminohydrolase, EC 3.5.4.5
   H2O + H+ + Cytidine -> NH3 + Uridine  (cytosol)
   Genes: LGPOLK_02410 or LGPOLK_09610

29. P1,P4-bis(5'-uridyl)-tetraphosphate uridylohydrolase, EC 3.6.1.17
   H2O + UppppU -> UTP + H+ + UMP  (cytosol)
   Genes: LGPOLK_11770

30. Uridine triphosphate pyrophosphohydrolase, EC 3.6.1.19, 3.6.1.8
   H2O + UTP -> PPi + 2 H+ + UMP  (cytosol)
   Genes: LGPOLK_03935

31. UTP:L-glutamine amido-ligase (ADP-forming), EC 6.3.4.2
   H2O + ATP + L-Glutamine + UTP -> ADP + Phosphate + L-Glutamate + CTP + 2 H+  (cytosol)
   Genes: LGPOLK_00555

32. 2'-Deoxyuridine 5'-triphosphate:oxydized-thioredoxin 2'-oxidoreductase, EC 1.17.4.2
   CTP + trdrd -> H2O + dCTP + trdox  (cytosol)
   Genes: LGPOLK_06775

33. dCTP aminohydrolase, EC 3.5.4.13
   H2O + H+ + dCTP -> NH3 + dUTP  (cytosol)
   Genes: LGPOLK_03760

34. dUTP nucleotidohydrolase, EC 3.6.1.19, 3.6.1.23
   H2O + dUTP -> PPi + 2 H+ + dUMP  (cytosol)
   Genes: LGPOLK_02805

35. 2'-Deoxyuridine 5'-monophosphate phosphohydrolase, EC 3.1.3.5
   H2O + dUMP -> Phosphate + Deoxyuridine  (cytosol)
   Genes: LGPOLK_06155 or LGPOLK_10035 or LGPOLK_08195 or LGPOLK_00630 or LGPOLK_04265 or LGPOLK_04270

36. 5,10-Methylenetetrahydrofolate:dUMP C-methyltransferase, EC 2.1.1.45
   5-10-Methylenetetrahydrofolate + dUMP -> dTMP + Dihydrofolate  (cytosol)
   Genes: LGPOLK_01775

37. Thymidylate 5'-phosphohydrolase, EC 3.1.3.35, 3.1.3.5
   H2O + dTMP -> Phosphate + Thymidine  (cytosol)
   Genes: LGPOLK_06155 or LGPOLK_10035 or LGPOLK_08195 or LGPOLK_00630 or LGPOLK_04265 or LGPOLK_04270

38. NADPH:oxidized-thioredoxin oxidoreductase, EC 1.6.4.5, 1.8.1.9
   NADPH + H+ + trdox <-> NADP + trdrd  (cytosol)
   Genes: LGPOLK_12135

39. 2'-Deoxyuridine 5'-triphosphate:oxydized-thioredoxin 2'-oxidoreductase, EC 1.17.4.2
   UTP + trdrd -> H2O + dUTP + trdox  (cytosol)
   Genes: LGPOLK_06775

40. CTP aminohydrolase, EC 3.5.4.13
   H2O + CTP + H+ -> NH3 + UTP  (cytosol)
   Genes: LGPOLK_03760

41. UTP:ammonia ligase(ADP-forming), EC 6.3.4.2
   ATP + NH3 + UTP -> ADP + Phosphate + CTP + 2 H+  (cytosol)
   Genes: LGPOLK_00555

42. CTP diphosphohydrolase (diphosphate-forming), EC 3.6.1.-, 3.6.1.65, 3.6.1.8
   H2O + CTP -> PPi + CMP + 2 H+  (cytosol)
   Genes: LGPOLK_03935

43. hydrogen-carbonate:L-glutamine amido-ligase (ADP-forming, carbamate-phosphorylating), EC 6.3.5.5
   H2O + 2 ATP + L-Glutamine + H2CO3 -> 2 ADP + Phosphate + L-Glutamate + 2 H+ + Carbamoylphosphate  (cytosol)
   Genes: LGPOLK_09205 and LGPOLK_09210

44. Carbamoyl-phosphate:L-aspartate carbamoyltransferase, EC 2.1.3.2
   L-Aspartate + Carbamoylphosphate -> Phosphate + H+ + N-Carbamoyl-L-aspartate  (cytosol)
   Genes: LGPOLK_09220

45. (S)-dihydroorotate:NAD+ oxidoreductase, EC 1.3.1.14, 1.3.3.2
   NAD + S-Dihydroorotate <-> NADH + H+ + Orotate  (cytosol)
   Genes: LGPOLK_05270 or LGPOLK_05265

46. Orotidine-5'-phosphate:diphosphate phospho-alpha-D-ribosyl-transferase, EC 2.4.2.10
   PRPP + Orotate -> PPi + H+ + Orotidylic acid  (cytosol)
   Genes: LGPOLK_09240

47. orotidine-5'-phosphate carboxy-lyase (UMP-forming), EC 4.1.1.23
   H+ + Orotidylic acid -> CO2 + UMP  (cytosol)
   Genes: LGPOLK_09245

48. ATP:UDP phosphotransferase, EC 2.7.4.6
   ATP + UDP -> ADP + UTP  (cytosol)